Porphyrin and chlorophyll metabolism in Staphylococcus aureus (strain MRSA ST398 / isolate S0385)
Subsystem of Path2Models BMID000000142353, a genome-scale metabolic model of Staphylococcus aureus (strain MRSA ST398 / isolate S0385). It holds 20 reactions and 17 genes.
The model assigns no subsystems; reactions are grouped by the KEGG pathway of their KEGG reaction, so a group may be only a fragment of its pathway. Arrows are two-way because the pipeline did not curate directions.

1. protoheme IX farnesyltransferase, EC 2.5.1.-
   H2O + heme b + Farnesyl diphosphate <-> diphosphate(3-) + ferroheme o  (intracellular)
   Genes: SAPIG1113

2. R07412
   ferroheme o <-> heme a  (intracellular)
   Genes: SAPIG1112

3. L-glutamate:tRNA(Glu) ligase (AMP-forming), EC 6.1.1.17, 6.1.1.24
   ATP + L-glutamate + tRNA(Glu) <-> diphosphate(3-) + AMP + L-glutamyl-tRNA(Glu)  (intracellular)
   Genes: SAPIG0603

4. L-glutamate-semialdehyde: NADP+ oxidoreductase(L-glutamyl-tRNA(Glu)-forming), EC 1.2.1.70
   H(+) + NADPH + L-glutamyl-tRNA(Glu) <-> (S)-4-amino-5-oxopentanoic acid zwitterion + NADP(+) + tRNA(Glu)  (intracellular)
   Genes: SAPIG1727

5. (S)-4-Amino-5-oxopentanoate 4,5-aminomutase, EC 5.4.3.8
   5-aminolevulinate <-> (S)-4-amino-5-oxopentanoic acid zwitterion  (intracellular)
   Genes: SAPIG1722 or SAPIG1957

6. protoheme ferro-lyase (protoporphyrin-forming), EC 4.99.1.1
   2 H(+) + heme b <-> Fe(2+) + Protoporphyrin  (intracellular)
   Genes: SAPIG1898

7. Fe(II):oxygen oxidoreductase, EC 1.16.3.1
   4 H(+) + 4 Fe(2+) + dioxygen <-> 4 Fe(3+) + 2 H2O  (intracellular)
   Genes: SAPIG1986

8. Hemoglobin:oxygen oxidoreductase (alpha-methylene-oxydizing, hydroxylating), EC 1.14.99.3
   Fe(3+) + 3 H2O + carbon monoxide(1+) + biliverdin(2-) + FAD + globin <-> FADH2 + 3 dioxygen + hemoglobin  (intracellular)
   Genes: SAPIG1132

9. protoporphyrinogen-IX:oxygen oxidoreductase, EC 1.3.3.4
   3 hydrogen peroxide + Protoporphyrin <-> protoporphyrinogen(2-) + 3 dioxygen  (intracellular)
   Genes: SAPIG1897

10. Coproporphyrinogen:oxygen oxidoreductase(decarboxylating), EC 1.3.3.3
   2 H(+) + dioxygen + coproporphyrinogen III(4-) <-> 2 CO(2) + 2 H2O + protoporphyrinogen(2-)  (intracellular)
   Genes: SAPIG1649

11. coproporphyrinogen-III:S-adenosyl-L-methionine oxidoreductase(decarboxylating), EC 1.3.99.22
   2 CO(2) + 2 5'-deoxyadenosine + protoporphyrinogen(2-) + 2 L-methionine zwitterion <-> 2 S-adenosyl-L-methionine + coproporphyrinogen III(4-)  (intracellular)
   Genes: SAPIG1649

12. S-adenosyl-L-methionine:uroporphyrin-III C-methyltransferase, EC 2.1.1.107
   H(+) + 2 S-adenosyl-L-homocysteine + dihydrosirohydrochlorin <-> 2 S-adenosyl-L-methionine + uroporphyrinogen III(8-)  (intracellular)
   Genes: SAPIG2451

13. Uroporphyrinogen-III carboxy-lyase, EC 4.1.1.37
   4 H(+) + uroporphyrinogen III(8-) <-> 4 CO(2) + coproporphyrinogen III(4-)  (intracellular)
   Genes: SAPIG1899

14. Uroporphyrinogen I carboxy-lyase, EC 4.1.1.37
   4 H(+) + uroporphyrinogen I <-> 4 CO(2) + coproporphyrinogen I  (intracellular)
   Genes: SAPIG1899

15. Hydroxymethylbilane hydro-lyase(cyclizing), EC 4.2.1.75
   H2O + uroporphyrinogen III(8-) <-> preuroporphyrinogen(8-)  (intracellular)
   Genes: SAPIG1724

16. porphobilinogen:(4-[2-carboxyethyl]-3-[carboxymethyl]pyrrol-2-yl)methyltransferase (hydrolysing), EC 2.5.1.61, 4.2.1.24, 4.3.1.8
   H2O + 4 porphobilinogen(1-) <-> 4 NH4(+) + preuroporphyrinogen(8-)  (intracellular)
   Genes: SAPIG1725

17. protoporphyrinogen IX:menaquinone oxidoreductase, EC 1.3.5.3
   Protoporphyrin + 3 Menaquinol <-> protoporphyrinogen(2-) + 3 Menaquinone  (intracellular)
   Genes: SAPIG1897

18. S-Adenosyl-L-methionine:uroporphyrin-III C-methyltransferase, EC 4.99.1.4
   H(+) + 2 H(+) + siroheme <-> Fe(2+) + sirohydrochlorin  (intracellular)
   Genes: SAPIG2667

19. S-Adenosyl-L-methionine:uroporphyrin-III C-methyltransferase, EC 1.3.1.76, 2.1.1.107
   H(+) + NADH(2-) + sirohydrochlorin <-> NAD(+) + dihydrosirohydrochlorin  (intracellular)
   Genes: SAPIG2667

20. 5-aminolevulinate hydro-lyase (adding 5-aminolevulinate and cyclizing; porphobilinogen-forming), EC 4.2.1.24
   H(+) + 2 H2O + porphobilinogen(1-) <-> 2 5-aminolevulinate  (intracellular)
   Genes: SAPIG1723

Genes: SAPIG1649, SAPIG1113, SAPIG1898, SAPIG1986, SAPIG1897, SAPIG1899, SAPIG1724, SAPIG2451, SAPIG1725, SAPIG1723, SAPIG1722, SAPIG1957, SAPIG1727, SAPIG2667, SAPIG1112, SAPIG1132, SAPIG0603